One subsystem of 2702.333 (emmamglass/bacterialvaginosis_interactions), a genome-scale metabolic model of Gardnerella vaginalis: 5 reactions and 4 genes.
The model file names no subsystems; reactions are grouped by the subsystem or pathway that their identifiers have in BiGG, VMH, KEGG or MetaCyc, so a group may be only a fragment of its pathway.
Gene identifiers with a prefix, such as mtv:RVBD_0781, appear to be sequence matches in KEGG and can belong to other species.

- L-Dopa + O2 -> 4-(L-Alanin-3-yl)-2-hydroxy-cis,cis-muconate 6-semialdehyde + H+ in the cytosol. 3,4-Dihydroxy-L-Phenylalanine:Oxygen 4,5-Oxidoreductase (Recyclizing) (EC 1.13.11.-, 1.13.11.29), encoded by mtv:RVBD_0781.
- p-hydroxyphenylpyruvate -> 4-Hydroxy-enol-phenylpyruvate in the cytosol. 3-(4-Hydroxyphenyl)pyruvate keto-enol-isomerase (EC 5.3.2.1), encoded by pmf:P9303_17651.
- 3,4-Dihydroxymandelaldehyde + NADH + H+ <-> 3,4-Dihydroxyphenylethyleneglycol + NAD in the cytosol. 3,4-Dihydroxyphenylglycolaldehyde Reductase (EC 1.1.1.1), encoded by gva:HMPREF0424_0254.
- 5-Carboxy-2-oxohept-3-enedioate + H+ -> 2-Hydroxyhepta-2,4-dienedioate + CO2 in the cytosol. 5-Oxopent-3-ene-1,2,5-tricarboxylate carboxy-lyase (EC 4.1.1.68), encoded by aad:TC41_0457.
- 2-Oxohept-3-enedioate <-> 2-Hydroxyhepta-2,4-dienedioate in the cytosol. rxn02885 (EC 5.3.2.M1, 5.3.3.-), encoded by aad:TC41_0457.

Genes: mtv:RVBD_0781, pmf:P9303_17651, gva:HMPREF0424_0254, aad:TC41_0457

Subsystem: Tyrosine metabolism